One carbon pool by folate in Saccharomyces cerevisiae S288C
Subsystem of The Consensus Genome-Scale Metabolic Model of Yeast (vttresearch/Comp2GPR), a genome-scale metabolic model of Saccharomyces cerevisiae S288C. It holds 12 reactions and 2 genes.

- 5,10-methylenetetrahydrofolate + H+ + NADPH -> 5-methyltetrahydrofolate + NADP(+) in the cytoplasm. 5,10-methylenetetrahydrofolate reductase (NADPH) (EC 1.5.1.20), no gene assigned. PMID 21623372. model.S(601,63) curated (PR #222)
- 5,10-methylenetetrahydrofolate + NADP(+) <-> 5,10-methenyl-THF + NADPH in the cytoplasm. methylenetetrahydrofolate dehydrogenase (NADP) (EC 1.5.1.5, 3.5.4.9, 6.3.4.3), no gene assigned.
- 5,10-methenyl-THF + H2O <-> 10-formyl-THF + H+ in the cytoplasm. methenyltetrahydrofolate cyclohydrolase (EC 1.5.1.5, 3.5.4.9, 6.3.4.3), no gene assigned.
- 5-formyltetrahydrofolic acid + ATP -> 5,10-methenyl-THF + ADP + phosphate in the cytoplasm. 5-formethyltetrahydrofolate cyclo-ligase (EC 6.3.3.2), no gene assigned.
- ATP + formate + THF -> 10-formyl-THF + ADP + phosphate in the cytoplasm. formate-tetrahydrofolate ligase (EC 1.5.1.5, 3.5.4.9, 6.3.4.3), encoded by ADE3 [YGR204W] or MIS1 [YBR084W]. PMID 10871621, 1916088, 8852837.
- ATP + formate + THF <-> 10-formyl-THF + ADP + phosphate in the mitochondrion. formate-tetrahydrofolate ligase (EC 1.5.1.5, 3.5.4.9, 6.3.4.3), encoded by MIS1 [YBR084W]. PMID 10871621, 1916088, 8852837.
- 5,10-methenyl-THF + H2O <-> 10-formyl-THF + H+ in the mitochondrion. methenyltetrahydrifikate cyclohydrolase (EC 1.5.1.5, 3.5.4.9, 6.3.4.3), no gene assigned.
- 5,10-methylenetetrahydrofolate + NAD -> 5,10-methenyl-THF + NADH in the cytoplasm. methylenetetrahydrofolate dehydrogenase (NAD) (EC 1.5.1.15), no gene assigned.
- 5,10-methylenetetrahydrofolate + NADP(+) <-> 5,10-methenyl-THF + NADPH in the mitochondrion. methylenetetrahydrofolate dehydrogenase (NADP) (EC 1.5.1.5, 3.5.4.9, 6.3.4.3), no gene assigned. PMID 10871621, 1916088, 8852837.
- 5,10-methenyl-THF + H2O -> 5-formyltetrahydrofolic acid + H+ in the mitochondrion. tetrahydrofolate aminomethyltransferase (EC 1.4.4.2, 1.8.1.4, 2.1.2.10), no gene assigned.
- 5-formyltetrahydrofolic acid + ATP -> 5,10-methenyl-THF + ADP + phosphate in the mitochondrion. 5-formethyltetrahydrofolate cyclo-ligase, no gene assigned.
- 5-formyltetrahydrofolic acid + ATP + H2O -> 10-formyl-THF + ADP + H+ + phosphate in the cytoplasm. 5-formyltetrahydrofolate:10-formyltetrahydrofolate isomerase, no gene assigned.

Genes: ADE3, MIS1